Nonribosomal peptide structures - Jeotgalibaca sp. MA1X17-3
KEGG pathway jem01054
Organism: Jeotgalibaca sp. MA1X17-3 (Prokaryotes > Bacteria > Bacilli > Jeotgalibaca)
Derived from the reference map by orthology, which does not show that the pathway is active here.
Class: Metabolism > Metabolism of terpenoids and polyketides

Genes
LZ578_09920: amino acid racemase [K01779; EC 5.1.1.13]
